One subsystem of Results_151015_negative_control_0.25_iMM904_NADcorrected_1127_FTHFLm_YPD_g_m_n_c (tlawrence3/Tasmanian-Devil), a genome-scale metabolic model of Saccharomyces cerevisiae S288C: 17 reactions and 12 genes.
The model file names no subsystems; reactions are grouped by the subsystem or pathway that their identifiers have in BiGG, VMH, KEGG or MetaCyc, so a group may be only a fragment of its pathway.

1. 2 aceto 2 hydroxybutanoate synthase  mitochondrial, EC 2.2.1.6
   2_Oxobutanoate + Pyruvate => S 2 Aceto 2 hydroxybutanoate + CO2  (mitochondrion)
   Genes: ILV6 and ILV2

2. Ketol acid reductoisomerase  2 Aceto 2 hydroxybutanoate   mitochondrial, EC 1.1.1.86
   S 2 Aceto 2 hydroxybutanoate => R 2 3 Dihydroxy 3 methylpentanoate  (mitochondrion)
   Genes: ILV5

3. Dihydroxy acid dehydratase  2 3 dihydroxy 3 methylpentanoate   mitochondrial, EC 4.2.1.9
   R 2 3 Dihydroxy 3 methylpentanoate => S 3 Methyl 2 oxopentanoate  (mitochondrion)
   Genes: ILV3

4. Isoleucine transaminase  mitochondrial, EC 2.6.1.42
   2_Oxoglutarate + L_Isoleucine <=> S 3 Methyl 2 oxopentanoate + L_Glutamate  (mitochondrion)
   Genes: BAT1

5. Acetolactate synthase  mitochondrial, EC 2.2.1.6
   2 Pyruvate => S 2 Acetolactate + CO2  (mitochondrion)
   Genes: ILV6 and ILV2

6. Acetohydroxy acid isomeroreductase  mitochondrial, EC 1.1.1.383, 1.1.1.86
   S 2 Acetolactate => R 2 3 Dihydroxy 3 methylbutanoate  (mitochondrion)
   Genes: ILV5

7. Dihydroxy acid dehydratase  2 3 dihydroxy 3 methylbutanoate   mitochondrial, EC 4.2.1.9
   R 2 3 Dihydroxy 3 methylbutanoate => 3 Methyl 2 oxobutanoate  (mitochondrion)
   Genes: ILV3

8. 2 isopropylmalate synthase  mitochondrial, EC 2.3.3.13
   3 Methyl 2 oxobutanoate + Acetyl_CoA => 3 Carboxy 3 hydroxy 4 methylpentanoate + Coenzyme_A  (mitochondrion)
   Genes: LEU4

9. 3-isopropylmalate dehydrogenase, EC 1.1.1.85
   3 Carboxy 2 hydroxy 4 methylpentanoate => 3 Carboxy 4 methyl 2 oxopentanoate  (cytosol)
   Genes: LEU2

10. 2-Oxo-4-methyl-3-carboxypentanoate decarboxylation, EC 1.1.1.85
   3 Carboxy 4 methyl 2 oxopentanoate => 4 Methyl 2 oxopentanoate + CO2  (cytosol)
   Genes: BAT2

11. Leucine transaminase, EC 2.6.1.42, 2.6.1.6, 2.6.1.67
   2_Oxoglutarate + L_Leucine <=> 4 Methyl 2 oxopentanoate + L_Glutamate  (cytosol)
   Genes: BAT2

12. Valine transaminase, EC 2.6.1.42, 2.6.1.6
   2_Oxoglutarate + L_Valine <=> 3 Methyl 2 oxobutanoate + L_Glutamate  (cytosol)
   Genes: BAT2

13. 2-isopropylmalate synthase, EC 2.3.3.13
   3 Methyl 2 oxobutanoate + Acetyl_CoA => 3 Carboxy 3 hydroxy 4 methylpentanoate + Coenzyme_A  (cytosol)
   Genes: LEU9 or LEU4

14. 2-isopropylmalate hydratase, EC 4.2.1.33
   2_Isopropylmaleate <=> 3 Carboxy 3 hydroxy 4 methylpentanoate  (cytosol)
   Genes: LEU1

15. 3-isopropylmalate dehydratase, EC 4.2.1.33
   3 Carboxy 2 hydroxy 4 methylpentanoate <=> 2_Isopropylmaleate  (cytosol)
   Genes: LEU1

16. L-threonine deaminase, EC 4.3.1.19
   L_Threonine => 2_Oxobutanoate  (cytosol)
   Genes: CHA1 or SRY1

17. Valine transaminase  mitochondiral, EC 2.6.1.42, 2.6.1.6
   2_Oxoglutarate + L_Valine => 3 Methyl 2 oxobutanoate + L_Glutamate  (mitochondrion)
   Genes: BAT1

Subsystem: Valine, leucine, and isoleucine metabolism